Path2Models BMID000000140548: Penicillin and cephalosporin biosynthesis
Organism: Staphylococcus pseudintermedius (strain HKU10-03)
1 reaction and 1 gene.
The model assigns no subsystems; reactions are grouped by the KEGG pathway of their KEGG reaction, so a group may be only a fragment of its pathway. Arrows are two-way because the pipeline did not curate directions.

1. Penicillin hydrolase (MNXR60099_i), EC 3.5.2.6
   H2O + penicillin <=> penicilloic acid  (intracellular)
   Genes: SPSINT_1861